output_orthofinder_from_LF82 (PaulineGHG/aucomana): guanosine nucleotides degradation II
Organism: an organism or community that the file does not name
3 reactions and 6 genes.

reaction | equation | compartment | EC | gene rule | PMID
Guanine deaminase | H+ + H2O + guanine → ammonium + xanthine | cytosol | - | UTI89_C3268 | -
Xanthine dehydrogenase | xanthine + H2O + NAD+ ⇌ urate + NADH + H+ | cytosol | - | (UTI89_C3251) or (UTI89_C3253) or (UTI89_C3252) | -
5'-nucleotidase yfbR | GMP + H2O → guanosine + phosphate | cytosol | - | (UTI89_C2573) or (UTI89_C5083) | -

Genes: UTI89_C3268, UTI89_C2573, UTI89_C5083, UTI89_C3251, UTI89_C3253, UTI89_C3252